CP053697 (sDiegoMart/coralme): Threonine and Lysine Metabolism
Organism: an organism or community that the file does not name
15 reactions and 15 genes.
The model file names no subsystems; reactions are grouped by the subsystem or pathway that their identifiers have in BiGG, VMH, KEGG or MetaCyc, so a group may be only a fragment of its pathway.

reaction | equation | compartment | EC | gene rule | PMID
ASPK: Aspartate kinase | ATP + L-Aspartate ⇌ ADP + 4-Phospho-L-aspartate | cytosol | 2.7.2.4 | G_PA14_52580 | -
ASAD: Aspartate-semialdehyde dehydrogenase | Phosphate + NADP+ + L-Aspartate 4-semialdehyde ⇌ H+ + NADPH + 4-Phospho-L-aspartate | cytosol | 1.2.1.11 | G_PA14_23800 | -
HSK: Homoserine kinase | ATP + L-Homoserine → ADP + H+ + O-Phospho-L-homoserine | cytosol | 2.7.1.39, 3.1.3.3 | G_PA14_72510 or G_PA14_41830 | -
THRS: Threonine synthase | H2O + O-Phospho-L-homoserine → Phosphate + L-Threonine | cytosol | 4.2.3.1 | G_PA14_16090 | -
SDPDS: Succinyl-diaminopimelate desuccinylase | H2O + N-Succinyl-LL-2,6-diaminoheptanedioate → Succinate + LL-2,6-Diaminoheptanedioate | cytosol | 3.5.1.18 | G_PA14_49380 | -
DAPE: Diaminopimelate epimerase | LL-2,6-Diaminoheptanedioate ⇌ Meso-2,6-Diaminoheptanedioate | cytosol | 5.1.1.7 | G_PA14_69690 | -
DAPDC: Diaminopimelate decarboxylase | H+ + Meso-2,6-Diaminoheptanedioate → CO2 + L-Lysine | cytosol | 4.1.1.20 | G_PA14_69670 | -
LYSDC: Lysine decarboxylase | H+ + L-Lysine → CO2 + 1,5-Diaminopentane | cytosol | 4.1.1.18, 4.1.1.19 | G_PA14_41020 | -
SDPTA: Succinyldiaminopimelate transaminase | 2-Oxoglutarate + N-Succinyl-LL-2,6-diaminoheptanedioate ⇌ L-Glutamate + N-Succinyl-2-L-amino-6-oxoheptanedioate | cytosol | 2.6.1.17, 2.6.1.11 | G_PA14_17030 | -
AOBUTDs: L-2-amino-3-oxobutanoate decarboxylation (spontaneous) | H+ + L-2-Amino-3-oxobutanoate → CO2 + Aminoacetone | cytosol | 1.1.1.381 | G_PA_s0001 | -
APPLDHr: Aminopropanol dehydrogenase reversible | H+ + NADH + Aminoacetone ⇌ NAD+ + 1-Aminopropan-2-ol | cytosol | 1.1.1.75, 2.3.1.37 | - | -
HSDy: Homoserine dehydrogenase (NADPH) | NADP+ + L-Homoserine ⇌ H+ + NADPH + L-Aspartate 4-semialdehyde | cytosol | 1.1.1.3 | G_PA14_16070 | -
DHDPS: Dihydrodipicolinate synthase | Pyruvate + L-Aspartate 4-semialdehyde → 2 H2O + H+ + 2,3-Dihydrodipicolinate | cytosol | 2.5.1.72, 4.3.3.7 | G_PA14_51270 | -
DHDPRy: Dihydrodipicolinate reductase (NADPH) | H+ + NADPH + 2,3-Dihydrodipicolinate → NADP+ + 2,3,4,5-Tetrahydrodipicolinate | cytosol | 1.3.1.26, 1.17.1.8 | G_PA14_62940 | -
THDPS: Tetrahydrodipicolinate succinylase | H2O + Succinyl-CoA + 2,3,4,5-Tetrahydrodipicolinate → CoA + N-Succinyl-2-L-amino-6-oxoheptanedioate | cytosol | 2.3.1.117 | G_PA14_16950 | -